# Two-component system - Borreliella garinii SZ
KEGG pathway bgs02020
Organism: Borreliella garinii SZ (Prokaryotes > Bacteria > Spirochaetota > Borreliella)
Genes are placed on KEGG's reference pathway by orthology. The organism may not use every step.
Class: Environmental Information Processing > Signal transduction

[Interactions and regulation (reference wiring, genes placed by orthology)]
- The complex of X921_00890 [cheA]/X921_01445 [cheA] + X921_00830 [mcp] group (X921_00830 [mcp], X921_00835 [mcp], X921_01290 [mcp], X921_01295 [mcp], X921_01385 [mcp]) + X921_00885 [cheW]/X921_01455 [cheW]/X921_02745 [cheW] activates X921_00875 [cheY]/X921_01430 [cheY]/X921_01525 [cheY] and X921_01440 [cheB]/X921_02220 [cheB] by phosphorylation.
- X921_01440 [cheB]/X921_02220 [cheB] inhibits X921_00830 [mcp] group by demethylation.
- X921_02225 [cheR]/X921_04110 [cheR] activates X921_00830 [mcp] group by methylation.
- X921_02195 [hk1] activates X921_02200 [rrp1] by phosphorylation.
- X921_02200 [rrp1] is linked to 3',5'-Cyclic diGMP (relation type not given).

[Genes]
- X921_03235: phosphate ABC transporter substrate-binding protein [K02040]
- X921_03800: serine protease [K04771; EC 3.4.21.107]
- X921_03585: flagellin [K02406]
- X921_02895: Motility protein A [K02556]
- X921_02090: chromosomal replication initiation protein [K02313]
- X921_01365: D-alanyl-D-alanine carboxypeptidase [K07260; EC 3.4.17.14]
- X921_03405: carbon storage regulator [K03563]
- X921_03775: acetyl-CoA acetyltransferase [K00626; EC 2.3.1.9]
- X921_02025: RNA polymerase sigma54 factor [K03092]
- X921_02225: chemotaxis protein CheR [K00575; EC 2.1.1.80]
- X921_04110: chemotaxis protein CheR [K00575; EC 2.1.1.80]
- X921_00830: chemotaxis protein [K03406]
- X921_00835: chemotaxis protein [K03406]
- X921_01290: chemotaxis protein [K03406]
- X921_01295: chemotaxis protein [K03406]
- X921_01385: chemotaxis protein [K03406]
- X921_00885: chemotaxis protein CheW [K03408]
- X921_01455: chemotaxis protein CheW [K03408]
- X921_02745: chemotaxis protein CheW [K03408]
- X921_00890: chemotaxis protein CheA [K03407; EC 2.7.13.3]
- X921_01445: chemotaxis protein CheA [K03407; EC 2.7.13.3]
- X921_00875: chemotaxis protein CheY [K03413]
- X921_01430: chemotaxis protein CheY [K03413]
- X921_01525: histidine kinase [K03413]
- X921_01440: glutamate methylesterase [K03412; EC 3.1.1.61, 3.5.1.44]
- X921_02220: chemotaxis protein CheY [K03412; EC 3.1.1.61, 3.5.1.44]
- X921_02195: histidine kinase [K02489; EC 2.7.13.3]
- X921_02200: diguanylate cyclase [K18444]
- X921_03610: transporter [K12340]
